One subsystem of Lactobacillus plantarum strain 8 RA-3 (Tjmoutinho/Lactobacillus), a genome-scale metabolic model of Lactiplantibacillus plantarum: 11 reactions and 8 genes.
The model file names no subsystems; reactions are grouped by the subsystem or pathway that their identifiers have in BiGG, VMH, KEGG or MetaCyc, so a group may be only a fragment of its pathway.

- ATP + PAN ⇌ ADP + H+ + 4-phosphopantothenate in the cytosol. ATP:pantothenate 4'-phosphotransferase (EC 2.7.1.33), encoded by 1590_._172_._peg_._206 or 1590_._172_._peg_._206.
- CTP + L-Cysteine + 4-phosphopantothenate → PPi + CMP + 2 H+ + (R)-4'-Phosphopantothenoyl-L-cysteine in the cytosol. (R)-4'-Phosphopantothenate:L-cysteine ligase (EC 6.3.2.5), encoded by 1590_._172_._peg_._2444.
- ATP + N-Pantothenoylcysteine ⇌ ADP + H+ + (R)-4'-Phosphopantothenoyl-L-cysteine in the cytosol. ATP:pantothenate 4'-phosphotransferase (EC 2.7.1.33), encoded by 1590_._172_._peg_._206.
- H+ + (R)-4'-Phosphopantothenoyl-L-cysteine → CO2 + Phosphopantetheine in the cytosol. N-[(R)-4'-Phosphopantothenoyl]-L-cysteine carboxy-lyase (EC 4.1.1.36), encoded by 1590_._172_._peg_._2444 and 1590_._172_._peg_._2444.
- ATP + Phosphopantetheine ⇌ PPi + Dephospho-CoA in the cytosol. ATP:pantetheine-4'-phosphate adenylyltransferase (EC 2.7.7.3), encoded by 1590_._172_._peg_._1761.
- ATP + Dephospho-CoA → ADP + CoA + H+ in the cytosol. ATP:dephospho-CoA 3'-phosphotransferase (EC 2.7.1.24), encoded by 1590_._172_._peg_._2541.
- ATP + Pantetheine ⇌ ADP + H+ + Phosphopantetheine in the cytosol. ATP:pantothenate 4'-phosphotransferase (EC 2.7.1.33, 2.7.1.34), encoded by 1590_._172_._peg_._206.
- ATP + L-Cysteine + 4-phosphopantothenate → PPi + AMP + 2 H+ + (R)-4'-Phosphopantothenoyl-L-cysteine in the cytosol. (R)-4'-Phosphopantothenate:L-cysteine ligase (EC 6.3.2.5, 6.3.2.51), encoded by 1590_._172_._peg_._2444.
- NADP + Pantoate ⇌ NADPH + H+ + 2-Dehydropantoate in the cytosol. (R)-Pantoate:NADP+ 2-oxidoreductase (EC 1.1.1.169), encoded by (1590_._172_._peg_._1181 or 1590_._172_._peg_._3171 or 1590_._172_._peg_._690) or (1590_._172_._peg_._1181 or 1590_._172_._peg_._3171 or 1590_._172_._peg_._690).
- H2O + 3-Methyl-2-oxobutanoate + 5-10-Methylenetetrahydrofolate ⇌ Tetrahydrofolate + 2-Dehydropantoate in the cytosol. 5,10-Methylenetetrahydrofolate:3-methyl-2-oxobutanoate hydroxymethyltransferase (EC 2.1.2.11), encoded by 1590_._172_._peg_._3111.
- CoA + apo-ACP → Adenosine 3-5-bisphosphate + ACP in the cytosol. CoA:apo-[acyl-carrier-protein] pantetheinephosphotransferase (EC 2.7.8.-, 2.7.8.7), no gene assigned.

Genes: 1590_._172_._peg_._2444, 1590_._172_._peg_._2541, 1590_._172_._peg_._1761, 1590_._172_._peg_._206, 1590_._172_._peg_._1181, 1590_._172_._peg_._3171, 1590_._172_._peg_._690, 1590_._172_._peg_._3111

Subsystem: Pantothenate and CoA biosynthesis